One subsystem of AA5 (Toepfer-Lab/C7-maize-syncom), a genome-scale metabolic model of an organism or community that the file does not name: 16 reactions and 16 genes.
The model file names no subsystems; reactions are grouped by the subsystem or pathway that their identifiers have in BiGG, VMH, KEGG or MetaCyc, so a group may be only a fragment of its pathway.

1. CoA:apo-[acyl-carrier-protein] pantetheinephosphotransferase, cytosol, EC 2.7.8.7
   Apoprotein + CoA => Acyl carrier protein + Adenosine 3',5'-bisphosphate  (cytosol)
   Genes: WP_047377388.1

2. Alkaline phosphatase (Dihydroneopterin)
   2-Amino-4-hydroxy-6-(erythro-1,2,3-trihydroxypropyl)dihydropteridine triphosphate + 3 H2O => Dihydroneopterin + 2 H+ + 3 Phosphate  (cytosol)
   Genes: WP_079243396.1

3. 4-(cytidine 5'-diphospho)-2-C-methyl-D-erythritol kinase
   4-(cytidine 5'-diphospho)-2-C-methyl-D-erythritol + ATP => 2-phospho-4-(cytidine 5'-diphospho)-2-C-methyl-D-erythritol + ADP + H+  (cytosol)

4. Dephospho-CoA kinase
   ATP + Dephospho-CoA => ADP + CoA + H+  (cytosol)
   Genes: WP_079243297.1

5. 6-hydroxymethyl-dihydropterin pyrophosphokinase
   6-hydroxymethyl dihydropterin + ATP => 6-hydroxymethyl-dihydropterin pyrophosphate + AMP + H+  (cytosol)

6. Nucleotide phosphatase
   Nicotinate D-ribonucleoside + Phosphate <=> Nicotinate + Alpha-D-Ribose 1-phosphate + H+  (cytosol)
   Genes: WP_079240479.1

7. Pyridoxal kinase
   ATP + Pyridoxal => ADP + Pyridoxal 5'-phosphate + H+  (cytosol)

8. Staphyloferrin A Mediated Iron Acquisition
   Iron (Fe3+) + Staphyloferrin A <=> Iron bound extracellular staphyloferrin A  (extracellular space)
   Genes: WP_079241529.1

9. Staphyloferrin B Mediated Iron Acquisition
   Iron (Fe3+) + Staphyloferrin B <=> Iron bound extracellular staphyloferrin B  (extracellular space)
   Genes: WP_079241529.1

10. Hydrogen peroxide reductase (thioredoxin), EC 1.11.1.15, 1.11.1.16
   Hydrogen peroxide + Reduced thioredoxin => 2 H2O + Oxidized thioredoxin  (cytosol)
   Genes: WP_027374941.1 or WP_034698496.1 or WP_034698499.1 or WP_079242763.1 or WP_079242818.1 or WP_079243729.1 or WP_079243744.1 or (WP_027374941.1 and WP_034698496.1) or (WP_027374941.1 and WP_079243729.1)

11. Thiazole phosphate synthesis
   ATP + L-Cysteine + 1-deoxy-D-xylulose 5-phosphate + L-Tyrosine => 4-Hydroxy-benzyl alcohol + 4-Methyl-5-(2-phosphoethyl)-thiazole + L-Alanine + AMP + CO2 + H2O + Diphosphate + H+  (cytosol)
   Genes: WP_079240778.1

12. Glycine-cleavage complex
   GcvH N6-(lipoyl)lysine + Glycine + H+ => CO2 + S-Aminomethyldihydrolipoylprotein (gcvH)  (cytosol)
   Genes: WP_065401025.1

13. Glycine cleavage complex
   S-Aminomethyldihydrolipoylprotein (gcvH) + 5,6,7,8-Tetrahydrofolate => Dihydrolipolprotein (gcvH) + 5,10-Methylenetetrahydrofolate + Ammonium  (cytosol)
   Genes: WP_065401025.1 and WP_079241131.1

14. Glycine-cleavage complex
   Dihydrolipolprotein (gcvH) + NAD+ <=> GcvH N6-(lipoyl)lysine + H+ + NADH  (cytosol)
   Genes: WP_065401025.1

15. GcvH-L complex ADP ribosylation
   NAD+ + N-Lipoyl gcvh-L protein => Nicotinamide + N-Lipoyl ADP-ribose gcvh-L protein  (cytosol)

16. GcvH-L complex reverse ADP ribosylation
   H2O + N-Lipoyl ADP-ribose gcvh-L protein => ADPribose + H+ + N-Lipoyl gcvh-L protein  (cytosol)
   Genes: WP_079243666.1

Subsystem: Cofactor and Prosthetic Group Metabolism